One subsystem of AGORA2 Enterococcus faecalis SF6375, a genome-scale metabolic model of Enterococcus faecalis SF6375, version 2.01: 29 reactions and 34 genes.

reaction | equation | compartment | EC | gene rule | PMID
6-phospho-beta-glucosidase | Water + Salicin 6-phosphate => 2-(Hydroxymethyl)phenol + D-Glucose 6-phosphate | cytosol | 3.2.1.86 | WM1_RS09620 or WM1_RS17280 or WM1_RS14690 or WM1_RS17185 or WM1_RS10460 or WM1_RS11070 or WM1_RS17285 | -
alpha-D-Glucose 6-phosphate ketol-isomerase | D-Glucose 6-phosphate <=> beta-D-glucose 6-phosphate | cytosol | 5.3.1.9 | WM1_RS10485 | -
beta-D-Glucose 6-phosphate ketol-isomerase | beta-D-glucose 6-phosphate <=> D-Fructose 6-phosphate | cytosol | 5.3.1.9 | WM1_RS10485 | -
Phosphofructokinase | ATP + D-Fructose 6-phosphate => ADP + D-Fructose 1,6-bisphosphate + proton | cytosol | 2.7.1.11 | 1169280.3.855_22.peg | -
Fructose-Bisphosphate Aldolase | D-Fructose 1,6-bisphosphate <=> Dihydroxyacetone phosphate + Glyceraldehyde 3-phosphate | cytosol | 4.1.2.13 | 1169280.3.971_5.peg | -
Triose-Phosphate Isomerase | Dihydroxyacetone phosphate <=> Glyceraldehyde 3-phosphate | cytosol | 5.3.1.1 | 1169280.3.1646_45.peg | -
Glyceraldehyde-3-Phosphate Dehydrogenase | Glyceraldehyde 3-phosphate + Nicotinamide adenine dinucleotide + hydrogenphosphate <=> 3-Phospho-D-glyceroyl phosphate + proton + Nicotinamide adenine dinucleotide - reduced | cytosol | 1.2.1.12, 1.2.1.59 | - | -
Phosphoglycerate Kinase | 3-Phospho-D-glycerate + ATP <=> 3-Phospho-D-glyceroyl phosphate + ADP | cytosol | 2.7.2.3 | 1169280.3.1647_30.peg | -
Glucose-6-Phosphate Isomerase | D-Glucose 6-phosphate <=> D-Fructose 6-phosphate | cytosol | 5.3.1.9 | 1169280.3.1217_27.peg | -
phosphoglucomutase | beta D-Glucose 1-phosphate <=> beta-D-glucose 6-phosphate | cytosol | 5.4.2.2 | WM1_RS07845 | -
Phosphoglucomutase | D-Glucose 1-phosphate <=> D-Glucose 6-phosphate | cytosol | 5.4.2.2, 5.4.2.5, 5.4.2.8 | - | -
Salicin 6 phosphate glucohydrolase | Water + Salicin 6-phosphate => 2-(Hydroxymethyl)phenol + beta-D-glucose 6-phosphate | cytosol | 3.2.1.86 | WM1_RS09620 or WM1_RS17280 or WM1_RS17285 or WM1_RS11070 or WM1_RS14690 or WM1_RS17185 or WM1_RS10460 | -
Arbutin 6-phosphate glucohydrolase | Arbutin 6-phosphate + Water => D-Glucose 6-phosphate + Hydroquinone | cytosol | 3.2.1.86 | WM1_RS17185 or WM1_RS10460 or WM1_RS14690 or WM1_RS17285 or WM1_RS11070 or WM1_RS17280 or WM1_RS09620 | -
Arbutin 6-phosphate glucohydrolase | Arbutin 6-phosphate + Water => beta-D-glucose 6-phosphate + Hydroquinone | cytosol | 3.2.1.86 | WM1_RS09620 or WM1_RS17280 or WM1_RS11070 or WM1_RS17285 or WM1_RS14690 or WM1_RS10460 or WM1_RS17185 | -
Acetyl Coenzyme A Synthetase | Acetate + ATP + Coenzyme A => Acetyl-CoA + AMP + Diphosphate | cytosol | 6.2.1.1 | - | -
pyruvate dehydrogenase (dihydrolipoamide) reversible | S-Acetyldihydrolipoamide + Coenzyme A <=> Acetyl-CoA + dihydrolipoamide | cytosol | 2.3.1.12 | WM1_RS10185 | -
pyruvate dehydrogenase (dihydrolipoamide dehydrogenase) | dihydrolipoamide + Nicotinamide adenine dinucleotide => proton + lipoamide + Nicotinamide adenine dinucleotide - reduced | cytosol | 1.8.1.4 | WM1_RS11325 or WM1_RS10190 or WM1_RS18105 | -
alcohol dehydrogenase (ethanol) | Ethanol + Nicotinamide adenine dinucleotide <=> Acetaldehyde + proton + Nicotinamide adenine dinucleotide - reduced | cytosol | 1.1.1.1, 1.1.1.71 | WM1_RS07570 or WM1_RS11205 | -
6-phospho-beta-glucosidase | 6-Phospho-beta-D-glucosyl-(1,4)-D-glucose + Water => D-Glucose 6-phosphate + D-glucose | cytosol | 3.2.1.86 | WM1_RS09620 or WM1_RS17280 or WM1_RS17285 or WM1_RS11070 or WM1_RS14690 or WM1_RS17185 or WM1_RS10460 | -
aldose 1-epimerase (glucose), reversible | beta D-glucose <=> D-glucose | cytosol | 5.1.3.3 | WM1_RS07840 or WM1_RS08770 | -
Hexokinase (D-Glucose:ATP) | ATP + D-glucose => ADP + D-Glucose 6-phosphate + proton | cytosol | 2.7.1.1, 2.7.1.2 | WM1_RS15930 | -
Enolase | D-Glycerate 2-phosphate <=> Water + Phosphoenolpyruvate | cytosol | 4.2.1.11 | 1169280.3.1645_3.peg | -
Pyruvate Kinase | ADP + proton + Phosphoenolpyruvate => ATP + Pyruvate | cytosol | 2.7.1.40 | 1169280.3.856_36.peg | -
L-Lactate Dehydrogenase | L-lactate + Nicotinamide adenine dinucleotide <=> proton + Nicotinamide adenine dinucleotide - reduced + Pyruvate | cytosol | 1.1.1.27 | WM1_RS06265 or WM1_RS05785 | -
Pyruvate,phosphate dikinase. | ATP + hydrogenphosphate + Pyruvate => AMP + proton + Phosphoenolpyruvate + Diphosphate | cytosol | 2.7.9.1 | WM1_RS08475 | -
fructose-1-phosphate kinase | ATP + D-Fructose 1-phosphate => ADP + D-Fructose 1,6-bisphosphate + proton | cytosol | 2.7.1.56 | (WM1_RS06535 or WM1_RS17995 or WM1_RS12020) and (WM1_RS06535 or WM1_RS06690) | -
ATPD-glucose 6-phosphotransferase | ATP + beta D-glucose => ADP + beta-D-glucose 6-phosphate + proton | cytosol | 2.7.1.1 | WM1_RS15930 | -
Phosphofructokinase | ATP + D-Tagatose 6-phosphate => ADP + proton + D-Tagatose 1,6-biphosphate | cytosol | 2.7.1.11 | ((WM1_RS12020 or WM1_RS06535 or WM1_RS17995) and (WM1_RS06535 or WM1_RS06690)) or WM1_RS08575 | -
Phosphoglycerate Mutase | D-Glycerate 2-phosphate <=> 3-Phospho-D-glycerate | cytosol | 5.4.2.1, 5.4.2.11, 5.4.2.12 | 1169280.3.224_33.peg | -

Genes: WM1_RS09620, WM1_RS17280, WM1_RS14690, WM1_RS17185, WM1_RS10460, WM1_RS11070, WM1_RS17285, WM1_RS07570, WM1_RS11205, 1169280.3.1645_3.peg, 1169280.3.971_5.peg, WM1_RS06535, WM1_RS17995, WM1_RS12020, WM1_RS06690, WM1_RS10485, WM1_RS07840, WM1_RS08770, WM1_RS15930, WM1_RS06265, WM1_RS05785, WM1_RS10185, WM1_RS11325, WM1_RS10190, WM1_RS18105, 1169280.3.855_22.peg, WM1_RS08575, 1169280.3.1217_27.peg, 1169280.3.1647_30.peg, 1169280.3.224_33.peg, WM1_RS07845, WM1_RS08475, 1169280.3.856_36.peg, 1169280.3.1646_45.peg

Subsystem: Glycolysis/gluconeogenesis